AGORA2 Streptococcus mutans KK21: Lipopolysaccharide biosynthesis
Organism: Streptococcus mutans KK21
4 reactions and 6 genes.

reaction | equation | compartment | EC | gene rule | PMID
GLCTR3: glucosyltransferase III (LPS core synthesis) | glucosyl-galactosyl-glucosyl-inner core oligosaccharide lipid A + UDPglucose -> glucosyl-glucosyl-galactosyl-glucosyl-inner core oligosaccharide lipid A + H+ + UDP | cytosol | 2.4.1.- | D817_RS05035 | -
GLCTR4r: Glucosyltransferase IV, reversible | phosphate + Sucrose <-> D-Fructose + D-Glucose 1-phosphate | cytosol | 2.4.1.- | D817_RS05725 or WP_002262875.1 | -
KDOCT2: 3-deoxy-manno-octulosonate cytidylyltransferase | CTP + 3-Deoxy-D-manno-2-octulosonate -> CMP-3-deoxy-D-manno-octulosonate + Diphosphate | cytosol | 2.7.7.38 | I6L88_RS00795 or D817_RS01660 | -
TDPDRRr: dTDP-4-dehydrorhamnose reductase, reversible | dTDP-4-dehydro-6-deoxy-L-mannose(2-) + H+ + NADPH <-> dTDP-L-rhamnose + NADP+ | cytosol | 1.1.1.133 | D817_RS06005 or D817_RS06005 | -